One subsystem of UTI89 (PaulineGHG/aucomana), a genome-scale metabolic model of an organism or community that the file does not name: 3 reactions and 5 genes.

reaction | equation | compartment | EC | gene rule | PMID
ferrochelatase (heme synthetase) | protoheme + 2 H+ <=> protoporphyrin IX + Fe2+ | cytosol | - | UTI89_C0503 | -
uroporphyrinogen decarboxylase | 4 H+ + uroporphyrinogen-III => coproporphyrinogen III + 4 CO2 | cytosol | - | UTI89_C3822 | -
putative oxygen independent coproporphyrinogen III oxidase | 2 S-adenosyl-L-methionine + coproporphyrinogen III => protoporphyrinogen IX + 2 CO2 + 2 L-methionine + 2 5'-deoxyadenosine | cytosol | - | (UTI89_C4034) or (UTI89_C4456) or (UTI89_C3344) | -

Genes: UTI89_C4034, UTI89_C4456, UTI89_C3344, UTI89_C0503, UTI89_C3822

Subsystem: heme b biosynthesis II (oxygen-independent)